One subsystem of reduced_model_S5 (LewisLabUCSD/iCHO3K), a genome-scale metabolic model of an organism or community that the file does not name: 75 reactions and 12 genes.

- h2o + keratan sulfate i => l-fucose + keratan sulfate i, degradation product 1 in the lysosome. alpha-fucosidase, lysosomal, encoded by Fuca1.
- h2o + keratan sulfate i, degradation product 1 => protein-linked asparagine residue (n-glycosylation site) + keratan sulfate i, degradation product 2 in the lysosome. glycosylasparaginase, lysosomal, encoded by Aga.
- h2o + keratan sulfate i, degradation product 2 => n-acetyl-d-glucosamine + keratan sulfate i, degradation product 3 in the lysosome. endo-beta-N-acetylglucosaminidase, lysosomal, no gene assigned.
- h2o + keratan sulfate i, degradation product 3 => n-acetylneuraminate + keratan sulfate i, degradation product 4 in the lysosome. sialidase, lysosomal, encoded by Ctsa and Glb1 and Galns and Neu1.
- h2o + keratan sulfate i, degradation product 4 => proton + sulfate + keratan sulfate i, degradation product 5 in the lysosome. galactose-6-sulfate sulfatase, lysosomal, encoded by Ctsa and Glb1 and Galns and Neu1.
- 2 h2o + keratan sulfate i, degradation product 5 => 2 d-galactose + keratan sulfate i, degradation product 6 in the lysosome. beta-galactosidase, lysosomal, encoded by (Ctsa and Glb1 and Galns and Neu1) or (Ctsa and Glb1).
- 3 h2o + keratan sulfate i, degradation product 6 => 2 n-acetyl-d-glucosamine + proton + sulfate + keratan sulfate i, degradation product 8 in the lysosome. Beta-N-Acetylhexosaminidase A, Lysosomal, encoded by Hexa or (Hexa and LOC100756663 and LOC100756951 and LOC100766960).
- h2o + keratan sulfate i, degradation product 8 => d-galactose + keratan sulfate i, degradation product 9 in the lysosome. beta-galactosidase, lysosomal, encoded by (Ctsa and Glb1 and Galns and Neu1) or (Ctsa and Glb1).
- 2 h2o + keratan sulfate i, degradation product 9 => n-acetyl-d-glucosamine + proton + keratan sulfate i, degradation product 11 + sulfate in the lysosome. Beta-N-Acetylhexosaminidase A, Lysosomal, encoded by Hexa or (Hexa and LOC100756663 and LOC100756951 and LOC100766960).
- h2o + keratan sulfate i, degradation product 11 => d-galactose + keratan sulfate i, degradation product 12 in the lysosome. beta-galactosidase, lysosomal, encoded by (Ctsa and Glb1 and Galns and Neu1) or (Ctsa and Glb1).
- 2 h2o + keratan sulfate i, degradation product 12 => n-acetyl-d-glucosamine + proton + sulfate + keratan sulfate i, degradation product 14 in the lysosome. Beta-N-Acetylhexosaminidase A, Lysosomal, encoded by Hexa or (Hexa and LOC100756663 and LOC100756951 and LOC100766960).
- h2o + keratan sulfate i, degradation product 14 => d-galactose + keratan sulfate i, degradation product 15 in the lysosome. beta-galactosidase, lysosomal, encoded by (Ctsa and Glb1 and Galns and Neu1) or (Ctsa and Glb1).
- 2 h2o + keratan sulfate i, degradation product 15 => n-acetyl-d-glucosamine + proton + sulfate + keratan sulfate i, degradation product 17 in the lysosome. Beta-N-Acetylhexosaminidase A, Lysosomal, encoded by Hexa or (Hexa and LOC100756663 and LOC100756951 and LOC100766960).
- h2o + keratan sulfate i, degradation product 17 => d-galactose + keratan sulfate i, degradation product 18 in the lysosome. beta-galactosidase, lysosomal, encoded by (Ctsa and Glb1 and Galns and Neu1) or (Ctsa and Glb1).
- 2 h2o + keratan sulfate i, degradation product 18 => n-acetyl-d-glucosamine + proton + sulfate + keratan sulfate i, degradation product 20 in the lysosome. Beta-N-Acetylhexosaminidase A, Lysosomal, encoded by Hexa or (Hexa and LOC100756663 and LOC100756951 and LOC100766960).
- h2o + keratan sulfate i, degradation product 20 => d-galactose + keratan sulfate i, degradation product 21 in the lysosome. beta-galactosidase, lysosomal, encoded by (Ctsa and Glb1 and Galns and Neu1) or (Ctsa and Glb1).
- 2 h2o + keratan sulfate i, degradation product 21 => n-acetyl-d-glucosamine + proton + sulfate + keratan sulfate i, degradation product 23 in the lysosome. Beta-N-Acetylhexosaminidase A, Lysosomal, encoded by Hexa or (Hexa and LOC100756663 and LOC100756951 and LOC100766960).
- h2o + keratan sulfate i, degradation product 23 => d-galactose + keratan sulfate i, degradation product 24 in the lysosome. beta-galactosidase, lysosomal, encoded by (Ctsa and Glb1 and Galns and Neu1) or (Ctsa and Glb1).
- 2 h2o + keratan sulfate i, degradation product 24 => n-acetyl-d-glucosamine + proton + sulfate + keratan sulfate i, degradation product 26 in the lysosome. Beta-N-Acetylhexosaminidase A, Lysosomal, encoded by Hexa or (Hexa and LOC100756663 and LOC100756951 and LOC100766960).
- h2o + keratan sulfate i, degradation product 26 => d-galactose + keratan sulfate i, degradation product 27 in the lysosome. beta-galactosidase, lysosomal, encoded by (Ctsa and Glb1 and Galns and Neu1) or (Ctsa and Glb1).
- 2 h2o + keratan sulfate i, degradation product 27 => n-acetyl-d-glucosamine + proton + sulfate + keratan sulfate i, degradation product 29 in the lysosome. Beta-N-Acetylhexosaminidase A, Lysosomal, encoded by Hexa or (Hexa and LOC100756663 and LOC100756951 and LOC100766960).
- h2o + keratan sulfate i, degradation product 29 => d-galactose + keratan sulfate i, degradation product 30 in the lysosome. beta-galactosidase, lysosomal, encoded by (Ctsa and Glb1 and Galns and Neu1) or (Ctsa and Glb1).
- 2 h2o + keratan sulfate i, degradation product 30 => n-acetyl-d-glucosamine + proton + sulfate + keratan sulfate i, degradation product 32 in the lysosome. Beta-N-Acetylhexosaminidase A, Lysosomal, encoded by Hexa or (Hexa and LOC100756663 and LOC100756951 and LOC100766960).
- h2o + keratan sulfate i, degradation product 32 => d-galactose + keratan sulfate i, degradation product 33 in the lysosome. beta-galactosidase, lysosomal, encoded by (Ctsa and Glb1 and Galns and Neu1) or (Ctsa and Glb1).
- 2 h2o + keratan sulfate i, degradation product 33 => n-acetyl-d-glucosamine + proton + sulfate + keratan sulfate i, degradation product 35 in the lysosome. Beta-N-Acetylhexosaminidase A, Lysosomal, encoded by Hexa or (Hexa and LOC100756663 and LOC100756951 and LOC100766960).
- h2o + keratan sulfate i, degradation product 35 => d-galactose + keratan sulfate i, degradation product 36 in the lysosome. beta-galactosidase, lysosomal, encoded by (Ctsa and Glb1 and Galns and Neu1) or (Ctsa and Glb1).
- 2 h2o + keratan sulfate i, degradation product 36 => n-acetyl-d-glucosamine + proton + sulfate + keratan sulfate i, degradation product 38 in the lysosome. Beta-N-Acetylhexosaminidase A, Lysosomal, encoded by Hexa or (Hexa and LOC100756663 and LOC100756951 and LOC100766960).
- h2o + keratan sulfate i, degradation product 38 => d-galactose + keratan sulfate i, degradation product 39 in the lysosome. beta-galactosidase, lysosomal, encoded by (Ctsa and Glb1 and Galns and Neu1) or (Ctsa and Glb1).
- h2o + keratan sulfate i, degradation product 39 => n-acetyl-d-glucosamine + keratan sulfate i, degradation product 40 in the lysosome. beta-N-acetylhexosaminidase, lysosomal, encoded by (Hexa and (LOC100756663 or LOC100756951 or LOC100766960)) or Hexa or LOC100756663 or LOC100756951 or LOC100766960.
- h2o + keratan sulfate i, degradation product 40 => d-galactose + keratan sulfate i, degradation product 41 in the lysosome. beta-galactosidase, lysosomal, encoded by (Ctsa and Glb1 and Galns and Neu1) or (Ctsa and Glb1).
- h2o + keratan sulfate i, degradation product 41 => n-acetyl-d-glucosamine + (alpha-d-mannosyl)2-beta-d-mannosyl-n-acetylglucosamine in the lysosome. beta-N-acetylhexosaminidase, lysosomal, encoded by (Hexa and (LOC100756663 or LOC100756951 or LOC100766960)) or Hexa or LOC100756663 or LOC100756951 or LOC100766960.
- h2o + keratan sulfate ii (core 2-linked), degradation product 1 <=> proton + sulfate + keratan sulfate ii (core 2-linked), degradation product 2 in the lysosome. galactose-6-sulfate sulfatase, lysosomal, encoded by Ctsa and Glb1 and Galns and Neu1.
- 2 h2o + keratan sulfate ii (core 2-linked), degradation product 2 => 2 d-galactose + keratan sulfate ii (core 2-linked), degradation product 3 in the lysosome. beta-galactosidase, lysosomal, encoded by (Ctsa and Glb1 and Galns and Neu1) or (Ctsa and Glb1).
- 2 h2o + keratan sulfate ii (core 2-linked), degradation product 3 => n-acetyl-d-glucosamine + proton + sulfate + keratan sulfate ii (core 2-linked), degradation product 5 in the lysosome. Beta-N-Acetylhexosaminidase A, Lysosomal, encoded by Hexa or (Hexa and LOC100756663 and LOC100756951 and LOC100766960).
- h2o + keratan sulfate ii (core 2-linked), degradation product 5 => d-galactose + keratan sulfate ii (core 2-linked), degradation product 6 in the lysosome. beta-galactosidase, lysosomal, encoded by (Ctsa and Glb1 and Galns and Neu1) or (Ctsa and Glb1).
- 2 h2o + keratan sulfate ii (core 2-linked), degradation product 6 => n-acetyl-d-glucosamine + proton + sulfate + keratan sulfate ii (core 2-linked), degradation product 8 in the lysosome. Beta-N-Acetylhexosaminidase A, Lysosomal, encoded by Hexa or (Hexa and LOC100756663 and LOC100756951 and LOC100766960).
- h2o + keratan sulfate ii (core 2-linked), degradation product 8 => d-galactose + keratan sulfate ii (core 2-linked), degradation product 9 in the lysosome. beta-galactosidase, lysosomal, encoded by (Ctsa and Glb1 and Galns and Neu1) or (Ctsa and Glb1).
- h2o + keratan sulfate ii (core 2-linked), degradation product 9 => n-acetyl-d-glucosamine + f1alpha in the lysosome. beta-N-acetylhexosaminidase, lysosomal, encoded by (Hexa and (LOC100756663 or LOC100756951 or LOC100766960)) or Hexa or LOC100756663 or LOC100756951 or LOC100766960.
- h2o + f1alpha => d-galactose + core6 g in the lysosome. beta-galactosidase, lysosomal, encoded by (Ctsa and Glb1 and Galns and Neu1) or (Ctsa and Glb1).
- h2o + core6 g => n-acetyl-d-glucosamine + tn antigen g in the lysosome. N-acetylglucosaminidase, lysosomal, no gene assigned.
- proton + tn antigen g + udp c9h11n2o12p2 => protein-linked serine residue (glycosaminoglycan attachment site) + udp-n-acetyl-d-galactosamine in the lysosome. Alpha-N-Acetylgalactosaminidase, encoded by Naga.
- proton + tn antigen g + udp c9h11n2o12p2 => udp-n-acetyl-d-galactosamine + protein-linked serine or threonine residue (o-glycosylation site) in the lysosome. N-acetylgalactosaminidase, alpha-, encoded by Naga.
- h2o + keratan sulfate ii (core 2-linked), degradation product 3 <=> proton + sulfate + keratan sulfate ii (core 2-linked), degradation product 4 in the lysosome. N-acetylglucosamine-6-sulfatase, lysosomal, encoded by Gns.
- h2o + keratan sulfate ii (core 2-linked), degradation product 4 => n-acetyl-d-glucosamine + keratan sulfate ii (core 2-linked), degradation product 5 in the lysosome. beta-N-acetylhexosaminidase, lysosomal, encoded by (Hexa and (LOC100756663 or LOC100756951 or LOC100766960)) or Hexa or LOC100756663 or LOC100756951 or LOC100766960.
- h2o + keratan sulfate ii (core 2-linked), degradation product 6 <=> proton + sulfate + keratan sulfate ii (core 2-linked), degradation product 7 in the lysosome. N-acetylglucosamine-6-sulfatase, lysosomal, encoded by Gns.
- h2o + keratan sulfate ii (core 2-linked), degradation product 7 => n-acetyl-d-glucosamine + keratan sulfate ii (core 2-linked), degradation product 8 in the lysosome. beta-N-acetylhexosaminidase, lysosomal, encoded by (Hexa and (LOC100756663 or LOC100756951 or LOC100766960)) or Hexa or LOC100756663 or LOC100756951 or LOC100766960.
- h2o + keratan sulfate ii (core 4-linked), degradation product 1 <=> proton + sulfate + keratan sulfate ii (core 4-linked), degradation product 2 in the lysosome. galactose-6-sulfate sulfatase, lysosomal, encoded by Ctsa and Glb1 and Galns and Neu1.
- 2 h2o + keratan sulfate ii (core 4-linked), degradation product 2 => 2 d-galactose + keratan sulfate ii (core 4-linked), degradation product 3 in the lysosome. beta-galactosidase, lysosomal, encoded by (Ctsa and Glb1 and Galns and Neu1) or (Ctsa and Glb1).
- 3 h2o + keratan sulfate ii (core 4-linked), degradation product 3 => 2 n-acetyl-d-glucosamine + proton + sulfate + keratan sulfate ii (core 2-linked), degradation product 5 in the lysosome. Beta-N-Acetylhexosaminidase A, Lysosomal, encoded by Hexa or (Hexa and LOC100756663 and LOC100756951 and LOC100766960).
- h2o + keratan sulfate ii (core 4-linked), degradation product 3 <=> proton + sulfate + keratan sulfate ii (core 4-linked), degradation product 4 in the lysosome. N-acetylglucosamine-6-sulfatase, lysosomal, encoded by Gns.
- 2 h2o + keratan sulfate ii (core 4-linked), degradation product 4 => 2 n-acetyl-d-glucosamine + keratan sulfate ii (core 2-linked), degradation product 5 in the lysosome. beta-N-acetylhexosaminidase, lysosomal, encoded by (Hexa and (LOC100756663 or LOC100756951 or LOC100766960)) or Hexa or LOC100756663 or LOC100756951 or LOC100766960.
- h2o + keratan sulfate i, degradation product 36 => proton + sulfate + keratan sulfate i, degradation product 37 in the lysosome. N-acetylglucosamine-6-sulfatase, lysosomal, encoded by Gns.
- h2o + keratan sulfate i, degradation product 37 => n-acetyl-d-glucosamine + keratan sulfate i, degradation product 38 in the lysosome. beta-N-acetylhexosaminidase, lysosomal, encoded by (Hexa and (LOC100756663 or LOC100756951 or LOC100766960)) or Hexa or LOC100756663 or LOC100756951 or LOC100766960.
- h2o + keratan sulfate i, degradation product 33 => proton + sulfate + keratan sulfate i, degradation product 34 in the lysosome. N-acetylglucosamine-6-sulfatase, lysosomal, encoded by Gns.
- h2o + keratan sulfate i, degradation product 34 => n-acetyl-d-glucosamine + keratan sulfate i, degradation product 35 in the lysosome. beta-N-acetylhexosaminidase, lysosomal, encoded by (Hexa and (LOC100756663 or LOC100756951 or LOC100766960)) or Hexa or LOC100756663 or LOC100756951 or LOC100766960.
- h2o + keratan sulfate i, degradation product 30 => proton + sulfate + keratan sulfate i, degradation product 31 in the lysosome. N-acetylglucosamine-6-sulfatase, lysosomal, encoded by Gns.
- h2o + keratan sulfate i, degradation product 31 => n-acetyl-d-glucosamine + keratan sulfate i, degradation product 32 in the lysosome. beta-N-acetylhexosaminidase, lysosomal, encoded by (Hexa and (LOC100756663 or LOC100756951 or LOC100766960)) or Hexa or LOC100756663 or LOC100756951 or LOC100766960.
- h2o + keratan sulfate i, degradation product 27 => proton + sulfate + keratan sulfate i, degradation product 28 in the lysosome. N-acetylglucosamine-6-sulfatase, lysosomal, encoded by Gns.
- h2o + keratan sulfate i, degradation product 28 => n-acetyl-d-glucosamine + keratan sulfate i, degradation product 29 in the lysosome. beta-N-acetylhexosaminidase, lysosomal, encoded by (Hexa and (LOC100756663 or LOC100756951 or LOC100766960)) or Hexa or LOC100756663 or LOC100756951 or LOC100766960.
- h2o + keratan sulfate i, degradation product 24 => proton + sulfate + keratan sulfate i, degradation product 25 in the lysosome. N-acetylglucosamine-6-sulfatase, lysosomal, encoded by Gns.
- h2o + keratan sulfate i, degradation product 25 => n-acetyl-d-glucosamine + keratan sulfate i, degradation product 26 in the lysosome. beta-N-acetylhexosaminidase, lysosomal, encoded by (Hexa and (LOC100756663 or LOC100756951 or LOC100766960)) or Hexa or LOC100756663 or LOC100756951 or LOC100766960.
- h2o + keratan sulfate i, degradation product 21 => proton + sulfate + keratan sulfate i, degradation product 22 in the lysosome. N-acetylglucosamine-6-sulfatase, lysosomal, encoded by Gns.
- h2o + keratan sulfate i, degradation product 22 => n-acetyl-d-glucosamine + keratan sulfate i, degradation product 23 in the lysosome. beta-N-acetylhexosaminidase, lysosomal, encoded by (Hexa and (LOC100756663 or LOC100756951 or LOC100766960)) or Hexa or LOC100756663 or LOC100756951 or LOC100766960.
- h2o + keratan sulfate i, degradation product 18 => proton + sulfate + keratan sulfate i, degradation product 19 in the lysosome. N-acetylglucosamine-6-sulfatase, lysosomal, encoded by Gns.
- h2o + keratan sulfate i, degradation product 19 => n-acetyl-d-glucosamine + keratan sulfate i, degradation product 20 in the lysosome. beta-N-acetylhexosaminidase, lysosomal, encoded by (Hexa and (LOC100756663 or LOC100756951 or LOC100766960)) or Hexa or LOC100756663 or LOC100756951 or LOC100766960.
- h2o + keratan sulfate i, degradation product 15 => proton + sulfate + keratan sulfate i, degradation product 16 in the lysosome. N-acetylglucosamine-6-sulfatase, lysosomal, encoded by Gns.
- h2o + keratan sulfate i, degradation product 16 => n-acetyl-d-glucosamine + keratan sulfate i, degradation product 17 in the lysosome. beta-N-acetylhexosaminidase, lysosomal, encoded by (Hexa and (LOC100756663 or LOC100756951 or LOC100766960)) or Hexa or LOC100756663 or LOC100756951 or LOC100766960.
- h2o + keratan sulfate i, degradation product 12 => proton + sulfate + keratan sulfate i, degradation product 13 in the lysosome. N-acetylglucosamine-6-sulfatase, lysosomal, encoded by Gns.
- h2o + keratan sulfate i, degradation product 13 => n-acetyl-d-glucosamine + keratan sulfate i, degradation product 14 in the lysosome. beta-N-acetylhexosaminidase, lysosomal, encoded by (Hexa and (LOC100756663 or LOC100756951 or LOC100766960)) or Hexa or LOC100756663 or LOC100756951 or LOC100766960.
- h2o + keratan sulfate i, degradation product 9 => proton + sulfate + keratan sulfate i, degradation product 10 in the lysosome. N-acetylglucosamine-6-sulfatase, lysosomal, encoded by Gns.
- h2o + keratan sulfate i, degradation product 10 => n-acetyl-d-glucosamine + keratan sulfate i, degradation product 11 in the lysosome. beta-N-acetylhexosaminidase, lysosomal, encoded by (Hexa and (LOC100756663 or LOC100756951 or LOC100766960)) or Hexa or LOC100756663 or LOC100756951 or LOC100766960.
- h2o + keratan sulfate i, degradation product 6 => proton + sulfate + keratan sulfate i, degradation product 7 in the lysosome. N-acetylglucosamine-6-sulfatase, lysosomal, encoded by Gns.
- 2 h2o + keratan sulfate i, degradation product 7 => 2 n-acetyl-d-glucosamine + keratan sulfate i, degradation product 8 in the lysosome. beta-N-acetylhexosaminidase, lysosomal, encoded by (Hexa and (LOC100756663 or LOC100756951 or LOC100766960)) or Hexa or LOC100756663 or LOC100756951 or LOC100766960.
- h2o + keratan sulfate ii (core 2-linked) => n-acetylneuraminate + keratan sulfate ii (core 2-linked), degradation product 1 in the lysosome. sialidase, lysosomal, encoded by Ctsa and Glb1 and Galns and Neu1.
- h2o + keratan sulfate ii (core 4-linked) => n-acetylneuraminate + keratan sulfate ii (core 4-linked), degradation product 1 in the lysosome. sialidase, lysosomal, encoded by Ctsa and Glb1 and Galns and Neu1.

Subsystem: KERATAN SULFATE METABOLISM